Cholesterol metabolism in Staphylococcus aureus M0045
Subsystem of AGORA2 Staphylococcus aureus M0045, a genome-scale metabolic model of Staphylococcus aureus M0045, version 2.01. It holds 6 reactions and 5 genes.

1. Dimethylallyltranstransferase, EC 2.5.1.1
   Dimethylallyl diphosphate + Isopentenyl diphosphate => Geranyl diphosphate + Diphosphate  (cytosol)
   Genes: unknown genes and SWI_RS17405 and unknown gene

2. Geranyltranstransferase, EC 2.5.1.10
   Geranyl diphosphate + Isopentenyl diphosphate => Farnesyl diphosphate + Diphosphate  (cytosol)
   Genes: unknown genes and SWI_RS17405 and unknown gene

3. farnesyl-diphosphate:farnesyl-diphosphate farnesyltransferase (4,4-diapophytoene forming)
   2 Farnesyl diphosphate => Dehydrosqualene + 2 Diphosphate  (cytosol)
   Genes: SWI_RS08730

4. Farnesyltranstransferase, EC 2.5.1.29
   Farnesyl diphosphate + Isopentenyl diphosphate => 2-trans,6-trans,10-trans-geranylgeranyl diphosphate(3-) + Diphosphate  (cytosol)
   Genes: SWI_RS16885 or SWI_RS16895

5. Farnesyltranstransferase (Trans, Trans, Cis-Geranylgeranyl Diphosphate-Generating), EC 2.5.1.-
   Farnesyl diphosphate + Isopentenyl diphosphate => Diphosphate + trans,trans,cis-Geranylgeranyl diphosphate  (cytosol)
   Genes: SWI_RS15860

6. (R)-Mevalonate:NADP+ Oxidoreductase (Coa Acylating), EC 1.1.1.34
   Coenzyme A + (R)-mevalonate + 2 Nicotinamide adenine dinucleotide phosphate <=> 2 proton + Hydroxymethylglutaryl-CoA + 2 Nicotinamide adenine dinucleotide phosphate - reduced  (cytosol)

Genes: SWI_RS17405, SWI_RS08730, SWI_RS16885, SWI_RS16895, SWI_RS15860